# Steroid degradation - Psychrobacter sp. P11G5
KEGG pathway psyg00984
Organism: Psychrobacter sp. P11G5 (Prokaryotes > Bacteria > other Gammaproteobacteria > Psychrobacter)
Projected from a reference pathway through KEGG orthologs, so not all of it need apply to this organism.
Class: Metabolism > Xenobiotics biodegradation and metabolism

## Reactions
  Cholesterol => Cholest-4-en-3-one. Cholesterol + Oxygen <=> Cholest-4-en-3-one + Hydrogen peroxide (R01459, EC 1.1.3.6). Catalysed by cholesterol oxidase: AK825_01145.
  3-[(3aS,4S,5R,7aS)-5-Hydroxy-7a-methyl-1-oxooctahydro-1H-inden-4-yl]-3-oxopropanoyl-CoA => Acetyl-CoA + (3aS,4S,5R,7aS)-5-Hydroxy-7a-methyl-1-oxooctahydro-1H-indene-4-carboxyl-CoA. 3-[(3aS,4S,5R,7aS)-5-Hydroxy-7a-methyl-1-oxooctahydro-1H-inden-4-yl]-3-oxopropanoyl-CoA + CoA <=> (3aS,4S,5R,7aS)-5-Hydroxy-7a-methyl-1-oxooctahydro-1H-indene-4-carboxyl-CoA + Acetyl-CoA (R13479, EC 2.3.1.16). Catalysed by acetyl-CoA acyltransferase: fadA (AK825_12650).
  9-Carboxy-6-methyl-3,7-dioxononanoyl-CoA => Acetyl-CoA + 7-Carboxy-4-methyl-5-oxoheptanoyl-CoA. 9-Carboxy-6-methyl-3,7-dioxononanoyl-CoA + CoA <=> 7-Carboxy-4-methyl-5-oxoheptanoyl-CoA + Acetyl-CoA (R13483, EC 2.3.1.16). Catalysed by acetyl-CoA acyltransferase: fadA.
  (25R)-3-Oxocholest-4-en-26-oyl-CoA <=> (25S)-3-Oxocholest-4-en-26-oyl-CoA (R13462, EC 5.1.99.4). Catalysed by alpha-methylacyl-CoA racemase: AK825_06830.
  3,24-Dioxocholest-4-en-26-oyl-CoA => Propanoyl-CoA + 3-Oxochol-4-en-24-oyl-CoA. 3,24-Dioxocholest-4-en-26-oyl-CoA + CoA <=> 3-Oxochol-4-en-24-oyl-CoA + Propanoyl-CoA (R13467, EC 2.3.1.16). Catalysed by acetyl-CoA acyltransferase: fadA.
  3,22-Dioxochol-4-en-24-oyl-CoA => Acetyl-CoA + 3-Oxopregnene-20-carboxyl-CoA. 3,22-Dioxochol-4-en-24-oyl-CoA + CoA <=> 3-Oxopregnene-20-carboxyl-CoA + Acetyl-CoA (R13471, EC 2.3.1.16). Catalysed by acetyl-CoA acyltransferase: fadA.
